Lactobacillus rhamnosus DSM 20021 = JCM 1136 = NBRC 3425 (Tjmoutinho/Lactobacillus): Primary bile acid biosynthesis
Organism: Lacticaseibacillus rhamnosus DSM 20021 = JCM 1136 = NBRC 3425
6 reactions and 2 genes.
The model file names no subsystems; reactions are grouped by the subsystem or pathway that their identifiers have in BiGG, VMH, KEGG or MetaCyc, so a group may be only a fragment of its pathway.

1. chenodeoxycholoyltaurine amidohydrolase, EC 3.5.1.24, 3.5.1.74
   H2O + Taurochenodeoxycholate ⇌ Taurine + Chenodiol  (cytosol)
   Genes: 1423797_._7_._peg_._1729

2. Taurocholate amidohydrolase, EC 3.5.1.24
   H2O + Taurocholate ⇌ Taurine + Cholate  (cytosol)
   Genes: 1423797_._7_._peg_._1729

3. Glycocholate amidohydrolase, EC 3.5.1.24
   H2O + Glycocholate ⇌ Glycine + Cholate  (cytosol)
   Genes: 1423797_._7_._peg_._1729

4. Glycochenodeoxycholate amidohydrolase, EC 3.5.1.24
   H2O + Glycochenodeoxycholate ⇌ Glycine + Chenodiol  (cytosol)
   Genes: 1423797_._7_._peg_._1729

5. 3alpha,7alpha,12alpha-trihydroxy-5beta-cholanoyl-CoA:propanoyl-CoA C-acyltransferase, EC 2.3.1.176
   Propionyl-CoA + Choloyl-CoA ⇌ CoA + 3alpha,7alpha,12alpha-Trihydroxy-5beta-24-oxocholestanoyl-CoA  (cytosol)
   Genes: 1423797_._7_._peg_._1547

6. Propanoyl-CoA:acetyl-CoA C-acyltransferase, EC 2.3.1.176
   Propionyl-CoA + Chenodeoxycholoyl-CoA ⇌ CoA + 3alpha,7alpha-Dihydroxy-5beta-24-oxocholestanoyl-CoA  (cytosol)
   Genes: 1423797_._7_._peg_._1547